Aminosugar metabolism in Lactobacillus paracasei LC2W
Subsystem of AGORA2 Lactobacillus paracasei LC2W, a genome-scale metabolic model of Lactobacillus paracasei LC2W, version 2.01. It holds 12 reactions and 20 genes.
Reactions are grouped by the subsystem they have in other AGORA2 strains.

1. Phosphoacetylglucosamine Mutase, EC 5.4.2.3
   N-acetyl-D-glucosamine 6-phosphate(2-) ⇌ N-Acetyl-D-glucosamine 1-phosphate  (cytoplasm)
   Genes: WP_003577427.1 or LC2W_RS12045 or WP_012491923.1 or LC2W_RS01360

2. UDP-N-Acetylglucosamine Diphosphorylase, EC 2.7.7.23
   N-Acetyl-D-glucosamine 1-phosphate + proton + UTP → Diphosphate + UDP-N-acetyl-alpha-D-glucosamine(2-)  (cytoplasm)
   Genes: 999378.3.2667_5_4.peg

3. UDP-N-acetylglucosamine 2-epimerase, EC 5.1.3.14
   UDP-N-acetyl-alpha-D-glucosamine(2-) ⇌ UDP-N-acetyl-D-mannosamine  (cytoplasm)

4. beta-1,4-N-acetylmannosaminyltransferase, EC 2.4.1.187
   UDP-N-acetyl-D-mannosamine + Undecaprenyl diphospho N-acetyl-glucosamine ⇌ N-Acetyl-beta-D-mannosaminyl-1,4-N-acetyl-D- glucosaminyldiphosphoundecaprenol + proton + UDP  (cytoplasm)

5. UDP-N-Acetylglucosamine 4-Epimerase, EC 5.1.3.7
   UDP-N-acetyl-alpha-D-glucosamine(2-) ⇌ UDP-N-acetyl-D-galactosamine(2-)  (cytoplasm)
   Genes: WP_003563715.1 or LC2W_RS10370 or LC2W_RS03615

6. UDP-N-acetylglucosamine 1-carboxyvinyltransferase (EC 2.5.1.7)
   Phosphoenolpyruvate + UDP-N-acetyl-alpha-D-glucosamine(2-) ⇌ hydrogenphosphate + UDP-N-acetyl-3-O-(1-carboxyvinyl)-D-glucosamine  (cytoplasm)
   Genes: WP_012492009.1 or LC2W_RS13080

7. N-Acetylglucosamine-6-Phosphate Deacetylase, EC 3.5.1.25
   N-acetyl-D-glucosamine 6-phosphate(2-) + Water → Acetate + D-Glucosamine 6-phosphate  (cytoplasm)
   Genes: LC2W_RS01440 or WP_003575514.1 or WP_003573361.1 or LC2W_RS09615

8. Glucosamine-6-Phosphate Deaminase, EC 3.5.99.6
   D-Glucosamine 6-phosphate + Water → D-Fructose 6-phosphate + Ammonium  (cytoplasm)
   Genes: LC2W_RS14900 or WP_003571992.1

9. Glutamine-Fructose-6-Phosphate Transaminase, EC 2.6.1.16
   D-Fructose 6-phosphate + L-glutamine → D-Glucosamine 6-phosphate + L-glutamate  (cytoplasm)
   Genes: 999378.3.1146.peg

10. Hexosaminidase, EC 3.2.1.52
   N,N-diacetylchitobiose + Water ⇌ 2 N-acetyl-D-glucosamine  (cytoplasm)
   Genes: LC2W_RS01420

11. N-Acetyl-D-Mannosamine Kinase, EC 2.7.1.60
   N-acetyl-D-mannosamine + ATP → N-acetyl-D-mannosamine 6-phosphate(2-) + ADP + proton  (cytoplasm)
   Genes: LC2W_RS13570 or WP_012492065.1

12. UDPglucosamine 4-epimerase
   UDP-glucosamine ⇌ UDP-galactosamine  (cytoplasm)
   Genes: LC2W_RS03615 or WP_003563715.1 or LC2W_RS10370